HS_578T (SysBioChalmers/EnzymeConstrained_humanModels): Transport reactions (part 5 of 9)
Organism: Homo sapiens
1812 reactions and 332 genes.

- oxalate [cytosol] + 2 sulfate [extracellular] => oxalate [extracellular] + 2 sulfate [cytosol]. HMR_8736, encoded by SLC26A6.
- chloride [extracellular] + 2 sulfate [cytosol] => chloride [cytosol] + 2 sulfate [extracellular]. HMR_6530, encoded by SLC26A6.
- 2 H+ [extracellular] + sulfate [extracellular] => 2 H+ [cytosol] + sulfate [cytosol]. HMR_9590, encoded by SLC26A2.
- succinate [cytosol] + sulfate [mitochondria] <=> succinate [mitochondria] + sulfate [cytosol]. HMR_4863, encoded by SLC25A10. PMID 14598172, 10585886, 4424886, 4441366, 5099217, 8329439.
- AKG [cytosol] + succinate [mitochondria] <=> AKG [mitochondria] + succinate [cytosol]. HMR_4851, encoded by SLC25A10. PMID 14598172, 17173541, 18406340, 10585886, 4424886, 4441366, 5099217, 8329439.
- AKG [cytosol] + malate [mitochondria] <=> AKG [mitochondria] + malate [cytosol]. HMR_4852, encoded by SLC25A11. PMID 14598172, 17173541, 18406340, 10585886, 4424886, 4441366, 5099217, 8329439.
- AKG [mitochondria] + citrate [cytosol] + H+ [cytosol] => AKG [cytosol] + citrate [mitochondria] + H+ [mitochondria]. HMR_6286, encoded by SLC25A1. PMID 14598172.
- AKG [cytosol] + pyruvate [extracellular] <=> AKG [extracellular] + pyruvate [cytosol]. HMR_6014, encoded by SLC16A7 or SLC16A3 or SLC16A1 or SLC16A4. PMID 12739169.
- AKG [extracellular] + Na+ [extracellular] => AKG [cytosol] + Na+ [cytosol]. HMR_4933, encoded by SLC25A19. PMID 11287335, 11327718.
- acetate [extracellular] + AKG [cytosol] <=> acetate [cytosol] + AKG [extracellular]. HMR_6022, encoded by SLC16A7 or SLC16A3 or SLC16A1 or SLC16A4. PMID 12739169.
- acetate [cytosol] + acetoacetate [extracellular] <=> acetate [extracellular] + acetoacetate [cytosol]. HMR_6001, encoded by SLC16A7 or SLC16A3 or SLC16A1 or SLC16A4. PMID 12739169.
- acetate [extracellular] + H+ [extracellular] => acetate [cytosol] + H+ [cytosol]. HMR_4935, encoded by SLC16A7 or SLC16A3 or SLC16A1 or SLC16A4. PMID 12107270, 12739169, 12829793, 17173541, 17245649, 18305372, 18375207, 8476015, 8557697, 9651205, 9786900.
- 2-hydroxybutyrate [cytosol] + acetate [extracellular] <=> 2-hydroxybutyrate [extracellular] + acetate [cytosol]. HMR_6008, encoded by SLC16A7 or SLC16A3 or SLC16A1 or SLC16A4. PMID 12739169.
- 2-hydroxybutyrate [cytosol] + acetoacetate [extracellular] <=> 2-hydroxybutyrate [extracellular] + acetoacetate [cytosol]. HMR_6006, encoded by SLC16A7 or SLC16A3 or SLC16A1 or SLC16A4. PMID 12739169.
- 2-hydroxybutyrate [cytosol] + pyruvate [extracellular] <=> 2-hydroxybutyrate [extracellular] + pyruvate [cytosol]. HMR_6007, encoded by SLC16A7 or SLC16A3 or SLC16A1 or SLC16A4. PMID 12739169.
- 2-hydroxybutyrate [cytosol] + formate [extracellular] <=> 2-hydroxybutyrate [extracellular] + formate [cytosol]. HMR_6009, encoded by SLC16A7 or SLC16A3 or SLC16A1 or SLC16A4. PMID 12739169.
- 2-hydroxybutyrate [cytosol] + propanoate [extracellular] <=> 2-hydroxybutyrate [extracellular] + propanoate [cytosol]. HMR_6010, encoded by SLC16A7 or SLC16A3 or SLC16A1 or SLC16A4. PMID 12739169.
- 2-hydroxybutyrate [cytosol] + L-lactate [extracellular] <=> 2-hydroxybutyrate [extracellular] + L-lactate [cytosol]. HMR_6011, encoded by SLC16A7 or SLC16A3 or SLC16A1 or SLC16A4. PMID 12739169.
- 2-hydroxybutyrate [cytosol] + butyrate [extracellular] <=> 2-hydroxybutyrate [extracellular] + butyrate [cytosol]. HMR_6012, encoded by SLC16A7 or SLC16A3 or SLC16A1 or SLC16A4. PMID 12739169.
- 2-hydroxybutyrate [cytosol] + retinoate [extracellular] <=> 2-hydroxybutyrate [extracellular] + retinoate [cytosol]. HMR_6013, encoded by SLC16A7 or SLC16A3 or SLC16A1 or SLC16A4. PMID 12739169.
- 2-hydroxybutyrate [cytosol] + AKG [extracellular] <=> 2-hydroxybutyrate [extracellular] + AKG [cytosol]. HMR_6030, encoded by SLC16A7 or SLC16A3 or SLC16A1 or SLC16A4. PMID 12739169.
- (R)-3-hydroxybutanoate [cytosol] + 2-hydroxybutyrate [extracellular] <=> (R)-3-hydroxybutanoate [extracellular] + 2-hydroxybutyrate [cytosol]. HMR_6054, encoded by SLC16A7 or SLC16A3 or SLC16A1 or SLC16A4. PMID 12739169.
- (R)-3-hydroxybutanoate [extracellular] + H+ [extracellular] => (R)-3-hydroxybutanoate [cytosol] + H+ [cytosol]. HMR_5018, encoded by SLC16A7 or SLC16A3 or SLC16A1 or SLC16A4. PMID 12739169, 18305372.
- (R)-3-hydroxybutanoate [cytosol] + pyruvate [extracellular] <=> (R)-3-hydroxybutanoate [extracellular] + pyruvate [cytosol]. HMR_6021, encoded by SLC16A7 or SLC16A3 or SLC16A1 or SLC16A4. PMID 12739169.
- (R)-3-hydroxybutanoate [cytosol] + AKG [extracellular] <=> (R)-3-hydroxybutanoate [extracellular] + AKG [cytosol]. HMR_6029, encoded by SLC16A7 or SLC16A3 or SLC16A1 or SLC16A4. PMID 12739169.
- (R)-3-hydroxybutanoate [cytosol] + acetate [extracellular] <=> (R)-3-hydroxybutanoate [extracellular] + acetate [cytosol]. HMR_6036, encoded by SLC16A7 or SLC16A3 or SLC16A1 or SLC16A4. PMID 12739169.
- (R)-3-hydroxybutanoate [cytosol] + formate [extracellular] <=> (R)-3-hydroxybutanoate [extracellular] + formate [cytosol]. HMR_6041, encoded by SLC16A7 or SLC16A3 or SLC16A1 or SLC16A4. PMID 12739169.
- (R)-3-hydroxybutanoate [cytosol] + propanoate [extracellular] <=> (R)-3-hydroxybutanoate [extracellular] + propanoate [cytosol]. HMR_6045, encoded by SLC16A7 or SLC16A3 or SLC16A1 or SLC16A4. PMID 12739169.
- (R)-3-hydroxybutanoate [cytosol] + acetoacetate [extracellular] <=> (R)-3-hydroxybutanoate [extracellular] + acetoacetate [cytosol]. HMR_6047, encoded by SLC16A7 or SLC16A3 or SLC16A1 or SLC16A4. PMID 12739169.
- (R)-3-hydroxybutanoate [cytosol] + L-lactate [extracellular] <=> (R)-3-hydroxybutanoate [extracellular] + L-lactate [cytosol]. HMR_6050, encoded by SLC16A7 or SLC16A3 or SLC16A1 or SLC16A4. PMID 12739169.
- (R)-3-hydroxybutanoate [cytosol] + butyrate [extracellular] <=> (R)-3-hydroxybutanoate [extracellular] + butyrate [cytosol]. HMR_6052, encoded by SLC16A7 or SLC16A3 or SLC16A1 or SLC16A4. PMID 12739169.
- (R)-3-hydroxybutanoate [cytosol] + retinoate [extracellular] <=> (R)-3-hydroxybutanoate [extracellular] + retinoate [cytosol]. HMR_6053, encoded by SLC16A7 or SLC16A3 or SLC16A1 or SLC16A4. PMID 12739169.
- acetoacetate [cytosol] + retinoate [extracellular] <=> acetoacetate [extracellular] + retinoate [cytosol]. HMR_6005, encoded by SLC16A7 or SLC16A3 or SLC16A1 or SLC16A4. PMID 12739169.
- acetoacetate [extracellular] + H+ [extracellular] => acetoacetate [cytosol] + H+ [cytosol]. HMR_4976, encoded by SLC16A7 or SLC16A3 or SLC16A1 or SLC16A4. PMID 12107270, 12739169, 12829793, 17173541, 17245649, 18305372, 18375207, 8476015, 8557697, 9786900.
- acetoacetate [cytosol] + pyruvate [extracellular] <=> acetoacetate [extracellular] + pyruvate [cytosol]. HMR_6000, encoded by SLC16A7 or SLC16A3 or SLC16A1 or SLC16A4. PMID 12739169.
- acetoacetate [cytosol] + formate [extracellular] <=> acetoacetate [extracellular] + formate [cytosol]. HMR_6002, encoded by SLC16A7 or SLC16A3 or SLC16A1 or SLC16A4. PMID 12739169.
- acetoacetate [cytosol] + propanoate [extracellular] <=> acetoacetate [extracellular] + propanoate [cytosol]. HMR_6003, encoded by SLC16A7 or SLC16A3 or SLC16A1 or SLC16A4. PMID 12739169.
- acetoacetate [extracellular] + L-lactate [cytosol] <=> acetoacetate [cytosol] + L-lactate [extracellular]. HMR_6004, encoded by SLC16A7 or SLC16A3 or SLC16A1 or SLC16A4. PMID 12739169.
- acetoacetate [extracellular] + AKG [cytosol] <=> acetoacetate [cytosol] + AKG [extracellular]. HMR_6025, encoded by SLC16A7 or SLC16A3 or SLC16A1 or SLC16A4. PMID 12739169.
- acetoacetate [cytosol] + butyrate [extracellular] <=> acetoacetate [extracellular] + butyrate [cytosol]. HMR_6046, encoded by SLC16A7 or SLC16A3 or SLC16A1 or SLC16A4. PMID 12739169.
- butyrate [extracellular] <=> butyrate [cytosol]. HMR_0155, encoded by FABP3 or SLC27A1 or SLC27A3 or FABP5 or SLC27A4.
- butyrate [cytosol] + pyruvate [extracellular] <=> butyrate [extracellular] + pyruvate [cytosol]. HMR_6019, encoded by SLC16A7 or SLC16A3 or SLC16A1 or SLC16A4. PMID 12739169.
- AKG [cytosol] + butyrate [extracellular] <=> AKG [extracellular] + butyrate [cytosol]. HMR_6027, encoded by SLC16A7 or SLC16A3 or SLC16A1 or SLC16A4. PMID 12739169.
- AKG [cytosol] + formate [extracellular] <=> AKG [extracellular] + formate [cytosol]. HMR_6023, encoded by SLC16A7 or SLC16A3 or SLC16A1 or SLC16A4. PMID 12739169.
- AKG [cytosol] + propanoate [extracellular] <=> AKG [extracellular] + propanoate [cytosol]. HMR_6024, encoded by SLC16A7 or SLC16A3 or SLC16A1 or SLC16A4. PMID 12739169.
- AKG [cytosol] + L-lactate [extracellular] <=> AKG [extracellular] + L-lactate [cytosol]. HMR_6026, encoded by SLC16A7 or SLC16A3 or SLC16A1 or SLC16A4. PMID 12739169.
- AKG [cytosol] + retinoate [extracellular] <=> AKG [extracellular] + retinoate [cytosol]. HMR_6028, encoded by SLC16A7 or SLC16A3 or SLC16A1 or SLC16A4. PMID 12739169.
- AKG [cytosol] + 5-hydroxytryptophol [extracellular] <=> 5-hydroxytryptophol [cytosol] + AKG [extracellular]. Transport by Oat1/Oat3 into Extracellular Space, encoded by SLC22A8. PMID 14737013.
- pyruvate [cytosol] + retinoate [extracellular] <=> pyruvate [extracellular] + retinoate [cytosol]. HMR_6020, encoded by SLC16A7 or SLC16A3 or SLC16A1 or SLC16A4. PMID 12739169.
- H+ [extracellular] + pyruvate [extracellular] => H+ [cytosol] + pyruvate [cytosol]. HMR_4928, encoded by SLC16A7 or SLC16A3 or SLC16A1 or SLC16A4. PMID 12739169, 18305372.
- acetate [cytosol] + pyruvate [extracellular] <=> acetate [extracellular] + pyruvate [cytosol]. HMR_6015, encoded by SLC16A7 or SLC16A3 or SLC16A1 or SLC16A4. PMID 12739169.
- acetate [cytosol] + formate [extracellular] <=> acetate [extracellular] + formate [cytosol]. HMR_6031, encoded by SLC16A7 or SLC16A3 or SLC16A1 or SLC16A4. PMID 12739169.
- acetate [cytosol] + propanoate [extracellular] <=> acetate [extracellular] + propanoate [cytosol]. HMR_6032, encoded by SLC16A7 or SLC16A3 or SLC16A1 or SLC16A4. PMID 12739169.
- acetate [extracellular] + L-lactate [cytosol] <=> acetate [cytosol] + L-lactate [extracellular]. HMR_6033, encoded by SLC16A7 or SLC16A3 or SLC16A1 or SLC16A4. PMID 12739169.
- acetate [cytosol] + butyrate [extracellular] <=> acetate [extracellular] + butyrate [cytosol]. HMR_6034, encoded by SLC16A7 or SLC16A3 or SLC16A1 or SLC16A4. PMID 12739169.
- acetate [cytosol] + retinoate [extracellular] <=> acetate [extracellular] + retinoate [cytosol]. HMR_6035, encoded by SLC16A7 or SLC16A3 or SLC16A1 or SLC16A4. PMID 12739169.
- formate [cytosol] + retinoate [extracellular] <=> formate [extracellular] + retinoate [cytosol]. HMR_6040, encoded by SLC16A7 or SLC16A3 or SLC16A1 or SLC16A4. PMID 12739169.
- formate [cytosol] + pyruvate [extracellular] <=> formate [extracellular] + pyruvate [cytosol]. HMR_6016, encoded by SLC16A7 or SLC16A3 or SLC16A1 or SLC16A4. PMID 12739169.
- formate [cytosol] + propanoate [extracellular] <=> formate [extracellular] + propanoate [cytosol]. HMR_6037, encoded by SLC16A7 or SLC16A3 or SLC16A1 or SLC16A4. PMID 12739169.
- formate [extracellular] + L-lactate [cytosol] <=> formate [cytosol] + L-lactate [extracellular]. HMR_6038, encoded by SLC16A7 or SLC16A3 or SLC16A1 or SLC16A4. PMID 12739169.
- butyrate [cytosol] + formate [extracellular] <=> butyrate [extracellular] + formate [cytosol]. HMR_6039, encoded by SLC16A7 or SLC16A3 or SLC16A1 or SLC16A4. PMID 12739169.
- butyrate [cytosol] + propanoate [extracellular] <=> butyrate [extracellular] + propanoate [cytosol]. HMR_6043, encoded by SLC16A7 or SLC16A3 or SLC16A1 or SLC16A4. PMID 12739169.
- butyrate [extracellular] + L-lactate [cytosol] <=> butyrate [cytosol] + L-lactate [extracellular]. HMR_6048, encoded by SLC16A7 or SLC16A3 or SLC16A1 or SLC16A4. PMID 12739169.
- butyrate [cytosol] + retinoate [extracellular] <=> butyrate [extracellular] + retinoate [cytosol]. HMR_6051, encoded by SLC16A7 or SLC16A3 or SLC16A1 or SLC16A4. PMID 12739169.
- butyrate [extracellular] + H+ [extracellular] <=> butyrate [cytosol] + H+ [cytosol]. Butyrate Transport via Proton Symport, Reversible, encoded by SLC16A1. PMID 10510291, 11827462, 12739169, 7835905, 8476015, 9508842, 9649795, 9824713.
- butyrate [cytosol] + H+ [cytosol] <=> H+ [mitochondria] + butyrate [mitochondria]. Butyrate Mitochondrial Transport via Proton Symport, Reversible, encoded by SLC16A1.
- propanoate [cytosol] + retinoate [extracellular] <=> propanoate [extracellular] + retinoate [cytosol]. HMR_6044, encoded by SLC16A7 or SLC16A3 or SLC16A1 or SLC16A4. PMID 12739169.
- propanoate [cytosol] + pyruvate [extracellular] <=> propanoate [extracellular] + pyruvate [cytosol]. HMR_6017, encoded by SLC16A7 or SLC16A3 or SLC16A1 or SLC16A4. PMID 12739169.
- L-lactate [cytosol] + propanoate [extracellular] <=> L-lactate [extracellular] + propanoate [cytosol]. HMR_6042, encoded by SLC16A7 or SLC16A3 or SLC16A1 or SLC16A4. PMID 12739169.
- H+ [extracellular] + L-lactate [extracellular] => H+ [cytosol] + L-lactate [cytosol]. HMR_5998, encoded by SLC16A7 or SLC16A3 or SLC16A1 or SLC16A4. PMID 12739169, 18305372.
- L-lactate [cytosol] + pyruvate [extracellular] <=> L-lactate [extracellular] + pyruvate [cytosol]. HMR_6018, encoded by SLC16A7 or SLC16A3 or SLC16A1 or SLC16A4. PMID 12739169.
- L-lactate [cytosol] + retinoate [extracellular] <=> L-lactate [extracellular] + retinoate [cytosol]. HMR_6049, encoded by SLC16A7 or SLC16A3 or SLC16A1 or SLC16A4. PMID 12739169.
- H+ [cytosol] + pyruvate [cytosol] => H+ [mitochondria] + pyruvate [mitochondria]. HMR_4926, encoded by MPC1 or MPC2. PMID 12739169, 18305372.
- H+ [cytosol] + pyruvate [cytosol] <=> H+ [peroxisome] + pyruvate [peroxisome]. HMR_4930, encoded by SLC16A7 or SLC16A3 or SLC16A1 or SLC16A4. PMID 12739169, 18305372.
- H+ [cytosol] + L-lactate [cytosol] <=> H+ [mitochondria] + L-lactate [mitochondria]. HMR_5411, encoded by SLC16A1. PMID 12811560, 18305372.
- H+ [cytosol] + L-lactate [cytosol] <=> H+ [peroxisome] + L-lactate [peroxisome]. HMR_3007, encoded by SLC16A1. PMID 12739169, 18305372.
- 2 chloride [extracellular] + formate [cytosol] => 2 chloride [cytosol] + formate [extracellular]. HMR_8670, encoded by SLC26A6.
- formate [cytosol] <=> formate [mitochondria]. HMR_4944, encoded by SLC19A1. PMID 11300510, 16171773, 18288723, 3768436, 911815.
- formate [cytosol] <=> formate [endoplasmic reticulum]. HMR_4942, encoded by SLC19A1. PMID 11300510, 16171773, 18288723, 3768436, 911815.
- acetate [cytosol] <=> acetate [mitochondria]. HMR_5292, encoded by SLC16A9 or SLC16A13. PMID 11004451, 911815.
- acetate [cytosol] <=> acetate [Golgi apparatus]. HMR_8496, encoded by SLC16A9 or SLC16A13.
- acetoacetate [cytosol] + H+ [cytosol] => acetoacetate [mitochondria] + H+ [mitochondria]. HMR_4977, encoded by SLC16A1. PMID 12739169, 18305372.
- AKG [cytosol] + Pi [mitochondria] <=> AKG [mitochondria] + Pi [cytosol]. HMR_6330, encoded by SLC25A10. PMID 14598172, 10585886, 4424886, 4441366, 5099217, 8329439.
- AKG [mitochondria] + H+ [cytosol] + isocitrate [cytosol] => AKG [cytosol] + H+ [mitochondria] + isocitrate [mitochondria]. HMR_6289, encoded by SLC25A1. PMID 14598172.
- AKG [cytosol] + GSH [mitochondria] <=> AKG [mitochondria] + GSH [cytosol]. HMR_6391, encoded by SLC25A11. PMID 15845418.
- AKG [mitochondria] + cis-aconitate [cytosol] + H+ [cytosol] => AKG [cytosol] + cis-aconitate [mitochondria] + H+ [mitochondria]. HMR_6293, encoded by SLC25A1. PMID 14598172.
- AKG [cytosol] + isocitrate [peroxisome] => AKG [peroxisome] + isocitrate [cytosol]. HMR_0713, encoded by HIF1A. PMID 16919238, 14598172, 18406340, 8132483, 17173541.
- citrate [cytosol] + isocitrate [mitochondria] <=> citrate [mitochondria] + isocitrate [cytosol]. HMR_4972, encoded by SLC25A1. PMID 14598172.
- citrate [mitochondria] + H+ [mitochondria] + malate [cytosol] => citrate [cytosol] + H+ [cytosol] + malate [mitochondria]. HMR 4964, encoded by SLC25A1. PMID 14598172, 18406340, 8132483, 16919238, 17173541.
- citrate [mitochondria] + PEP [cytosol] <=> citrate [cytosol] + PEP [mitochondria]. HMR_4971, encoded by SLC25A1. PMID 14598172.
- cis-aconitate [cytosol] + citrate [mitochondria] <=> cis-aconitate [mitochondria] + citrate [cytosol]. HMR_6276, encoded by SLC25A1. PMID 14598172.
- cis-aconitate [cytosol] + isocitrate [mitochondria] <=> cis-aconitate [mitochondria] + isocitrate [cytosol]. HMR_6277, encoded by SLC25A1. PMID 14598172.
- cis-aconitate [mitochondria] + PEP [cytosol] <=> cis-aconitate [cytosol] + PEP [mitochondria]. HMR_6298, encoded by SLC25A1. PMID 14598172.
- cis-aconitate [cytosol] + H+ [cytosol] + succinate [mitochondria] => cis-aconitate [mitochondria] + H+ [mitochondria] + succinate [cytosol]. HMR_6294, encoded by SLC25A1. PMID 14598172.
- AKG [cytosol] + cis-aconitate [mitochondria] <=> AKG [mitochondria] + cis-aconitate [cytosol]. Mitochondrial Carrier (Mc) Tcdb:2.A.29.7.2, encoded by SLC25A1. PMID 14598172, 16919238, 17173541, 18406340, 8132483.
- AKG [cytosol] + isocitrate [mitochondria] <=> AKG [mitochondria] + isocitrate [cytosol]. Mitochondrial Carrier (Mc) Tcdb:2.A.29.7.2, encoded by SLC25A1. PMID 14598172, 16919238, 17173541, 18406340, 8132483.
- AKG [cytosol] + citrate [mitochondria] <=> AKG [mitochondria] + citrate [cytosol]. Mitochondrial Carrier (Mc) Tcdb:2.A.29.7.2, encoded by SLC25A1. PMID 14598172, 16919238, 17173541, 18406340, 8132483.
- citrate [cytosol] + H+ [cytosol] + succinate [mitochondria] => citrate [mitochondria] + H+ [mitochondria] + succinate [cytosol]. HMR_6287, encoded by SLC25A1. PMID 14598172.
- citrate [cytosol] + malate [mitochondria] <=> citrate [mitochondria] + malate [cytosol]. Citrate Transport, Mitochondrial (EC 4.2.1.56), encoded by SLC25A1. PMID 14598172.
- citrate [cytosol] + succinate [mitochondria] <=> citrate [mitochondria] + succinate [cytosol]. Mitochondrial Carrier (Mc) Tcdb:2.A.29.7.2, encoded by SLC25A1. PMID 14598172, 16919238, 17173541, 18406340, 8132483.
- citrate [mitochondria] + oxalate [cytosol] <=> citrate [cytosol] + oxalate [mitochondria]. Mitochondrial Carrier (Mc) Tcdb:2.A.29.7.2, encoded by SLC25A1. PMID 14598172, 16919238, 17173541, 18406340, 8132483.
- citrate [cytosol] + H+ [cytosol] + oxalate [mitochondria] => citrate [mitochondria] + H+ [mitochondria] + oxalate [cytosol]. HMR_6288, encoded by SLC25A1. PMID 14598172.
- oxalate [mitochondria] + Pi [cytosol] <=> oxalate [cytosol] + Pi [mitochondria]. HMR_6331, encoded by SLC25A10. PMID 14598172, 10585886, 4424886, 4441366, 5099217, 8329439.
- isocitrate [mitochondria] + oxalate [cytosol] <=> isocitrate [cytosol] + oxalate [mitochondria]. Mitochondrial Carrier (Mc) Tcdb:2.A.29.7.2, encoded by SLC25A1. PMID 14598172, 16919238, 17173541, 18406340, 8132483.
- H+ [cytosol] + isocitrate [cytosol] + succinate [mitochondria] => H+ [mitochondria] + isocitrate [mitochondria] + succinate [cytosol]. HMR_6290, encoded by SLC25A1. PMID 14598172.
- isocitrate [mitochondria] + PEP [cytosol] <=> isocitrate [cytosol] + PEP [mitochondria]. HMR_6297, encoded by SLC25A1. PMID 14598172.
- H+ [cytosol] + isocitrate [cytosol] + malate [mitochondria] => H+ [mitochondria] + isocitrate [mitochondria] + malate [cytosol]. HMR_6291, encoded by SLC25A1. PMID 14598172.
- isocitrate [mitochondria] + malate [cytosol] <=> isocitrate [cytosol] + malate [mitochondria]. Mitochondrial Carrier (Mc) Tcdb:2.A.29.7.2, encoded by SLC25A1. PMID 14598172, 16919238, 17173541, 18406340, 8132483.
- H+ [cytosol] + isocitrate [cytosol] + oxalate [mitochondria] => H+ [mitochondria] + isocitrate [mitochondria] + oxalate [cytosol]. HMR_6292, encoded by SLC25A1. PMID 14598172.
- isocitrate [mitochondria] + succinate [cytosol] <=> isocitrate [cytosol] + succinate [mitochondria]. Mitochondrial Carrier (Mc) Tcdb:2.A.29.7.2, encoded by SLC25A1. PMID 14598172, 16919238, 17173541, 18406340, 8132483.
- isocitrate [cytosol] <=> isocitrate [peroxisome]. HMR_6986, no gene assigned.
- fumarate [cytosol] + succinate [mitochondria] <=> fumarate [mitochondria] + succinate [cytosol]. HMR_4854, encoded by SLC25A10. PMID 14598172, 17173541, 18406340, 10585886, 4424886, 4441366, 5099217, 8329439.
- fumarate [mitochondria] + Pi [cytosol] <=> fumarate [cytosol] + Pi [mitochondria]. HMR_3971, encoded by SLC25A10.
- fumarate [cytosol] + malate [mitochondria] <=> fumarate [mitochondria] + malate [cytosol]. HMR_4855, encoded by SLC25A11. PMID 14598172, 17173541, 18406340, 10585886, 4424886, 4441366, 5099217, 8329439.
- fumarate [cytosol] + thiosulfate [mitochondria] <=> fumarate [mitochondria] + thiosulfate [cytosol]. HMR_6521, encoded by SLC25A10.
- fumarate [cytosol] + sulfite [mitochondria] <=> fumarate [mitochondria] + sulfite [cytosol]. HMR_8741, encoded by SLC25A10.
- fumarate [cytosol] + sulfate [mitochondria] <=> fumarate [mitochondria] + sulfate [cytosol]. HMR_8742, encoded by SLC25A10.
- malate [cytosol] + sulfate [mitochondria] <=> malate [mitochondria] + sulfate [cytosol]. HMR_4867, encoded by SLC25A10. PMID 14598172, 10585886, 4424886, 4441366, 5099217, 8329439.
- malate [mitochondria] + Pi [cytosol] <=> malate [cytosol] + Pi [mitochondria]. HMR_4865, encoded by SLC25A10. PMID 14598172, 10585886, 4424886, 4441366, 5099217, 8329439.
- malate [cytosol] + sulfite [mitochondria] <=> malate [mitochondria] + sulfite [cytosol]. HMR_4868, encoded by SLC25A10. PMID 14598172, 10585886, 4424886, 4441366, 5099217, 8329439.
- cis-aconitate [cytosol] + H+ [cytosol] + malate [mitochondria] => cis-aconitate [mitochondria] + H+ [mitochondria] + malate [cytosol]. HMR_6295, encoded by SLC25A1. PMID 14598172.
- cis-aconitate [mitochondria] + succinate [cytosol] <=> cis-aconitate [cytosol] + succinate [mitochondria]. Mitochondrial Carrier (Mc) Tcdb:2.A.29.7.2, encoded by SLC25A1. PMID 14598172, 16919238, 17173541, 18406340, 8132483.
- cis-aconitate [cytosol] + H+ [cytosol] + oxalate [mitochondria] => cis-aconitate [mitochondria] + H+ [mitochondria] + oxalate [cytosol]. HMR_6296, encoded by SLC25A1. PMID 14598172.
- cis-aconitate [mitochondria] + malate [cytosol] <=> cis-aconitate [cytosol] + malate [mitochondria]. Mitochondrial Carrier (Mc) Tcdb:2.A.29.7.2, encoded by SLC25A1. PMID 14598172, 16919238, 17173541, 18406340, 8132483.
- cis-aconitate [mitochondria] + oxalate [cytosol] <=> cis-aconitate [cytosol] + oxalate [mitochondria]. Mitochondrial Carrier (Mc) Tcdb:2.A.29.7.2, encoded by SLC25A1. PMID 14598172, 16919238, 17173541, 18406340, 8132483.
- malate [cytosol] + thiosulfate [mitochondria] <=> malate [mitochondria] + thiosulfate [cytosol]. HMR_6522, encoded by SLC25A10.
- Pi [cytosol] + succinate [mitochondria] <=> Pi [mitochondria] + succinate [cytosol]. HMR_4862, encoded by SLC25A10. PMID 14598172, 10585886, 4424886, 4441366, 5099217, 8329439.
- succinate [cytosol] + sulfite [mitochondria] <=> succinate [mitochondria] + sulfite [cytosol]. HMR_4864, encoded by SLC25A10. PMID 14598172, 10585886, 4424886, 4441366, 5099217, 8329439.
- 2 ferricytochrome C [mitochondria] + H2O [cytosol] + sulfite [cytosol] => 2 ferrocytochrome C [mitochondria] + 2 H+ [cytosol] + sulfate [cytosol]. HMR_4184 (EC 1.8.2.1), encoded by SUOX. PMID 17459792.
- malonate [cytosol] + sulfate [mitochondria] <=> malonate [mitochondria] + sulfate [cytosol]. HMR_4871, encoded by SLC25A10. PMID 14598172, 10585886, 4424886, 4441366, 5099217, 8329439.
- malonate [mitochondria] + Pi [cytosol] <=> malonate [cytosol] + Pi [mitochondria]. HMR_4870, encoded by SLC25A10. PMID 14598172, 10585886, 4424886, 4441366, 5099217, 8329439.
- malonate [cytosol] + sulfite [mitochondria] <=> malonate [mitochondria] + sulfite [cytosol]. HMR_4872, encoded by SLC25A10. PMID 14598172, 10585886, 4424886, 4441366, 5099217, 8329439.
- sulfate [cytosol] + quinolinate [extracellular] <=> quinolinate [cytosol] + sulfate [extracellular]. Transport of Quinolinic Acid, encoded by SLC22A6.
- GSH [cytosol] + Pi [mitochondria] <=> GSH [mitochondria] + Pi [cytosol]. HMR_4940, encoded by SLC25A10. PMID 15845418, 16600197, 9639574.
- ATP [cytosol] + GSH [cytosol] + H2O [cytosol] => ADP [cytosol] + GSH [extracellular] + H+ [cytosol] + Pi [cytosol]. ATP-Binding Cassette (ABC) Tcdb:3.A.1.208.15 (EC 2.3.1.86), encoded by ABCC5. PMID 16858612.
- (R)-3-hydroxybutanoate [cytosol] + H+ [cytosol] => (R)-3-hydroxybutanoate [mitochondria] + H+ [mitochondria]. HMR_5016, encoded by SLC16A1. PMID 12739169, 18305372.
- 2-hydroxybutyrate [extracellular] + H+ [extracellular] => 2-hydroxybutyrate [cytosol] + H+ [cytosol]. HMR_8075, encoded by SLC16A7 or SLC16A3 or SLC16A1.
- 2 HCO3- [cytosol] + Na+ [cytosol] => 2 HCO3- [extracellular] + Na+ [extracellular]. HMR_8076, encoded by SLC4A7 or SLC4A4.
- 3 HCO3- [cytosol] + Na+ [cytosol] => 3 HCO3- [extracellular] + Na+ [extracellular]. HMR_8077, encoded by SLC4A7 or SLC4A4.
- dehydroepiandrosterone sulfate [extracellular] + HCO3- [cytosol] => dehydroepiandrosterone sulfate [cytosol] + HCO3- [extracellular]. HMR_8847, encoded by SLCO1B3.
- dehydroepiandrosterone sulfate [cytosol] <=> dehydroepiandrosterone sulfate [endoplasmic reticulum]. HMR_7951, no gene assigned.
- HCO3- [cytosol] + prostaglandin D2 [extracellular] => HCO3- [extracellular] + prostaglandin D2 [cytosol]. HMR_8932, encoded by SLCO2A1.
- HCO3- [cytosol] + prostaglandin E1 [extracellular] => HCO3- [extracellular] + prostaglandin E1 [cytosol]. HMR_8933, encoded by SLCO2A1.
- ATP [cytosol] + H2O [cytosol] + prostaglandin E1 [cytosol] => ADP [cytosol] + Pi [cytosol] + prostaglandin E1 [extracellular]. HMR_8934, encoded by ABCC4.
- prostaglandin E1 [extracellular] => prostaglandin E1 [cytosol]. HMR_6268, encoded by SLCO2A1 or SLCO3A1. PMID 12883891, 12856180, 11023036, 1554704, 18021224, 4553030, 793184, 8725559, 8781017, 12739169.
- ATP [cytosol] + H2O [cytosol] + prostaglandin E1 [cytosol] => ADP [cytosol] + H+ [cytosol] + Pi [cytosol] + prostaglandin E1 [extracellular]. Prostaglandine E1 Transport (ATP-Dependent) (EC 2.8.2.2), encoded by ABCC4. PMID 11447229, 12637526, 12835412.
- HCO3- [cytosol] + prostaglandin H2 [extracellular] => HCO3- [extracellular] + prostaglandin H2 [cytosol]. HMR_8936, encoded by SLCO2A1.
- glutathionyl-leukotriene C4 [cytosol] + HCO3- [cytosol] + Chenodeoxycholate [extracellular] => glutathionyl-leukotriene C4 [extracellular] + HCO3- [extracellular] + Chenodeoxycholate [cytosol]. Resistance-Nodulation-Cell Division (Rnd) Tcdb:2.A.60.1.14, encoded by SLCO1A2. PMID 11076394, 11076396, 14579113.
- PAPS + Chenodeoxycholate => H+ + PAP + sulfochenodeoxycholate in the cytosol. Formation of Sulfochenodeoxycholate, encoded by SULT2A1. PMID 19131563, 16949895.
- ATP [cytosol] + H2O [cytosol] + sulfochenodeoxycholate [cytosol] => ADP [cytosol] + H+ [cytosol] + Pi [cytosol] + sulfochenodeoxycholate [extracellular]. Transport of Bile Acid, Sulfochenodeoxycholate, Active Transport, encoded by ABCC3 or ABCC4. PMID 19498215.
- 2 chloride [extracellular] + Na+ [extracellular] + NH4+ [extracellular] => 2 chloride [cytosol] + Na+ [cytosol] + NH4+ [cytosol]. HMR_6526, encoded by SLC12A2.
- chloride [extracellular] + NH4+ [extracellular] => chloride [cytosol] + NH4+ [cytosol]. HMR_6527, encoded by SLC12A4 or SLC12A6.
- 2 chloride [extracellular] + hydroxide [cytosol] => 2 chloride [cytosol] + hydroxide [extracellular]. HMR_6533, encoded by SLC26A6.
- 5-formyl-THF [cytosol] + hydroxide [extracellular] <=> 5-formyl-THF [extracellular] + hydroxide [cytosol]. HMR_7682, encoded by SLC19A1. PMID 9602167.
- 5-formyl-THF [extracellular] + H2O [cytosol] <=> 5-formyl-THF [cytosol] + H2O [extracellular]. 5-Formyltetrahydrofolate Transport via Anion Exchange, encoded by SLC19A1. PMID 11375437, 14770311.
- 5-methyl-THF [cytosol] + hydroxide [extracellular] <=> 5-methyl-THF [extracellular] + hydroxide [cytosol]. HMR_7683, encoded by SLC19A1. PMID 9602167.
- 5-methyl-THF [cytosol] <=> 5-methyl-THF [extracellular]. HMR_3916, encoded by FOLR1.
- 5-methyl-THF [extracellular] + H2O [cytosol] <=> 5-methyl-THF [cytosol] + H2O [extracellular]. 5-Methyltetrahydrofolate Transport via Anion Exchange, encoded by SLC19A1. PMID 11375437, 14770311.
- folate [cytosol] + hydroxide [extracellular] <=> folate [extracellular] + hydroxide [cytosol]. HMR_7684, encoded by SLC19A1. PMID 9602167.
- folate [extracellular] => folate [cytosol]. HMR_5007, encoded by FOLR1. PMID 14739191, 14977409, 14998787, 16109384, 16171773, 16750224.
- folate [cytosol] => folate [mitochondria]. HMR_5006, no gene assigned. PMID 14739191, 14977409, 14998787, 16109384, 16171773, 16750224.
- folate [extracellular] + H2O [cytosol] <=> folate [cytosol] + H2O [extracellular]. Folate Transport via Anion Antiport (EC 3.1.3.11), encoded by SLC19A1. PMID 11375437, 14770311.
- ATP [cytosol] + folate [cytosol] + H2O [cytosol] => ADP [cytosol] + folate [extracellular] + H+ [cytosol] + Pi [cytosol]. Folate Transport by ABCa11, encoded by ABCC1 or ABCC5 or ABCC4.
- folate [extracellular] + H+ [extracellular] => folate [cytosol] + H+ [cytosol]. Transport of Folate, encoded by SLC46A1. PMID 19762432.
- hydroxide [extracellular] + THF [cytosol] <=> hydroxide [cytosol] + THF [extracellular]. HMR_7685, encoded by SLC19A1. PMID 9602167.
- hydroxide [cytosol] + thiamin-P [extracellular] <=> hydroxide [extracellular] + thiamin-P [cytosol]. HMR_7686, encoded by SLC19A1. PMID 9602167.
- 3 hydroxide [extracellular] + thiamin-PPP [cytosol] => 3 hydroxide [cytosol] + thiamin-PPP [extracellular]. HMR_7687, encoded by SLC19A1. PMID 9602167.
- 20alpha-hydroxy-4-pregnen-3-one [extracellular] + hydroxide [cytosol] <=> 20alpha-hydroxy-4-pregnen-3-one [cytosol] + hydroxide [extracellular]. Hydroxyprogesterone Transport, Antiport, encoded by SLC19A1. PMID 17687501.
- hydroxide [cytosol] + 5,10-methylene-THF [extracellular] <=> 5,10-methylene-THF [cytosol] + hydroxide [extracellular]. Transport by Rfc into Extracellular Space, encoded by SLC19A1. PMID 12852262.
- 5,10-methylene-THF [cytosol] + ATP [cytosol] + H2O [cytosol] => ADP [cytosol] + H+ [cytosol] + Pi [cytosol] + 5,10-methylene-THF [extracellular]. Transport by ABCa11 into Extracellular Space, encoded by ABCC1 or ABCC5 or ABCC4. PMID 21568705.
- H+ [extracellular] + 5,10-methylene-THF [extracellular] => 5,10-methylene-THF [cytosol] + H+ [cytosol]. Transport by Pcet into Extracellular Space, encoded by SLC46A1. PMID 24653705, 23609145.
- 5,10-methylene-THF [extracellular] => 5,10-methylene-THF [cytosol]. Transport by Folr into Extracellular Space (EC 3.6.3.44), encoded by FOLR1. PMID 21568705.
- H2O [cytosol] + thiamin-P [extracellular] <=> H2O [extracellular] + thiamin-P [cytosol]. Thiamine Monophosphate Transport in via Anion Antiport, encoded by SLC19A1. PMID 10542220, 14770311.
- H2O [cytosol] + THF [extracellular] <=> H2O [extracellular] + THF [cytosol]. Tetrahydrofolate Transport via Anion Antiport, encoded by SLC19A1. PMID 11375437, 14770311.
- beta-alanine [extracellular] + chloride [extracellular] + 2 Na+ [extracellular] => beta-alanine [cytosol] + chloride [cytosol] + 2 Na+ [cytosol]. HMR_9601, encoded by SLC6A6 or SLC6A9 or SLC6A14.
- 2 chloride [extracellular] + H2O [cytosol] => 2 chloride [cytosol] + H2O [extracellular]. Chloride Transport via Hydroxide Antiport (2:1) (EC 2.7.3.2), encoded by SLC26A6. PMID 12759755.
- chloride [extracellular] + Na+ [extracellular] + taurine [extracellular] => chloride [cytosol] + Na+ [cytosol] + taurine [cytosol]. Neurotransmitter:Sodium Symporter (Nss) Tcdb:2.A.22.3.3 (EC 2.3.1.86), encoded by SLC6A6. PMID 12719981.
- ATP [cytosol] + H2O [cytosol] + sulfotaurolithocholate [cytosol] => ADP [cytosol] + Pi [cytosol] + sulfotaurolithocholate [extracellular]. HMR_6392, encoded by ABCC1. PMID 17404808.
- ATP [cytosol] + H2O [cytosol] + sulfotaurolithocholate [cytosol] => ADP [cytosol] + H+ [cytosol] + Pi [cytosol] + sulfotaurolithocholate [extracellular]. ATP-Binding Cassette (ABC) Tcdb:3.A.1.208.8, encoded by ABCC1. PMID 17404808.
- behenic acid [extracellular] => behenic acid [cytosol]. HMR_0312, encoded by FABP3 or SLC27A1 or SLC27A3 or FABP5 or SLC27A4.
- ATP [cytosol] + behenic acid [cytosol] + H2O [cytosol] => ADP [cytosol] + behenic acid [extracellular] + Pi [cytosol]. HMR 0317, encoded by ABCA1.
- cerotic acid [extracellular] => cerotic acid [cytosol]. HMR_0340, encoded by FABP3 or SLC27A1 or SLC27A3 or FABP5 or SLC27A4.
- ATP [cytosol] + cerotic acid [cytosol] + H2O [cytosol] => ADP [cytosol] + cerotic acid [extracellular] + Pi [cytosol]. HMR 0343, encoded by ABCA1.
- cis-cetoleic acid [extracellular] => cis-cetoleic acid [cytosol]. HMR 0322, encoded by FABP3 or SLC27A1 or SLC27A3 or FABP5 or SLC27A4.
- ATP [cytosol] + cis-cetoleic acid [cytosol] + H2O [cytosol] => ADP [cytosol] + cis-cetoleic acid [extracellular] + Pi [cytosol]. HMR 0325, encoded by ABCA1.
- cis-erucic acid [extracellular] => cis-erucic acid [cytosol]. HMR_0318, encoded by FABP3 or SLC27A1 or SLC27A3 or FABP5 or SLC27A4.
- ATP [cytosol] + cis-erucic acid [cytosol] + H2O [cytosol] => ADP [cytosol] + cis-erucic acid [extracellular] + Pi [cytosol]. HMR 0321, encoded by ABCA1.
- cis-gondoic acid [extracellular] => cis-gondoic acid [cytosol]. HMR 0292, encoded by FABP3 or SLC27A1 or SLC27A3 or FABP5 or SLC27A4.
- ATP [cytosol] + cis-gondoic acid [cytosol] + H2O [cytosol] => ADP [cytosol] + cis-gondoic acid [extracellular] + Pi [cytosol]. HMR_0295, encoded by ABCA1.
- ATP [cytosol] + cis-gondoic acid [extracellular] + H2O [cytosol] => ADP [cytosol] + cis-gondoic acid [cytosol] + H+ [cytosol] + Pi [cytosol]. Transport of 11-Cis-Eicosenoate, Active, encoded by SLC27A5 or SLC27A1 or SLC27A3 or SLC27A4. PMID 16868315, 17901542, 17495600.
- cis-vaccenic acid [extracellular] => cis-vaccenic acid [cytosol]. HMR_0258, encoded by FABP3 or SLC27A1 or SLC27A3 or FABP5 or SLC27A4.
- ATP [cytosol] + cis-vaccenic acid [cytosol] + H2O [cytosol] => ADP [cytosol] + cis-vaccenic acid [extracellular] + Pi [cytosol]. HMR 0261, encoded by ABCA1.
- DHA [extracellular] => DHA [cytosol]. HMR_0376, encoded by FABP3 or SLC27A1 or SLC27A3 or FABP5 or SLC27A4.
- ATP [cytosol] + DHA [cytosol] + H2O [cytosol] => ADP [cytosol] + DHA [extracellular] + Pi [cytosol]. HMR_0379, encoded by ABCA1.
- DHA [extracellular] + Na+ [extracellular] => DHA [cytosol] + Na+ [cytosol]. HMR_8945 (EC 6.2.1.-), encoded by SLC27A1 or SLC27A3 or SLC27A4.
- dihomo-gamma-linolenate [extracellular] => dihomo-gamma-linolenate [cytosol]. HMR_0404, encoded by FABP3 or SLC27A1 or SLC27A3 or FABP5 or SLC27A4. PMID 12856180, 12883891, 11023036, 1554704, 18021224, 4553030, 793184, 8725559, 8781017, 12739169.
- ATP [cytosol] + dihomo-gamma-linolenate [cytosol] + H2O [cytosol] => ADP [cytosol] + dihomo-gamma-linolenate [extracellular] + Pi [cytosol]. HMR_0407, encoded by ABCA1. PMID 16858612.
- ATP [cytosol] + dihomo-gamma-linolenate [cytosol] + H2O [cytosol] => ADP [cytosol] + dihomo-gamma-linolenate [extracellular] + H+ [cytosol] + Pi [cytosol]. ATP-Binding Cassette (ABC) Tcdb:3.A.1.211.1 (EC 1.3.1.27), encoded by ABCA1. PMID 16858612.
- DPA [extracellular] => DPA [cytosol]. HMR_0364, encoded by FABP3 or SLC27A1 or SLC27A3 or FABP5 or SLC27A4.
- ATP [cytosol] + DPA [cytosol] + H2O [cytosol] => ADP [cytosol] + DPA [extracellular] + Pi [cytosol]. HMR 0367, encoded by ABCA1.
- eicosanoate [extracellular] => eicosanoate [cytosol]. HMR_0282, encoded by FABP3 or SLC27A1 or SLC27A3 or FABP5 or SLC27A4.
- ATP [cytosol] + eicosanoate [cytosol] + H2O [cytosol] => ADP [cytosol] + eicosanoate [extracellular] + Pi [cytosol]. HMR 0287, encoded by ABCA1.
- eicosanoate [extracellular] + Na+ [extracellular] => eicosanoate [cytosol] + Na+ [cytosol]. HMR_8942 (EC 6.2.1.-), encoded by SLC27A1 or SLC27A3 or SLC27A4.
- elaidate [extracellular] => elaidate [cytosol]. HMR_0266, encoded by FABP3 or SLC27A1 or SLC27A3 or FABP5 or SLC27A4. PMID 12856180, 12883891, 11023036, 1554704, 18021224, 4553030, 793184, 8725559, 8781017, 12739169.
- ATP [cytosol] + elaidate [cytosol] + H2O [cytosol] => ADP [cytosol] + elaidate [extracellular] + Pi [cytosol]. HMR_0269, encoded by ABCA1. PMID 16858612.
- ATP [cytosol] + elaidate [cytosol] + H2O [cytosol] => ADP [cytosol] + elaidate [extracellular] + H+ [cytosol] + Pi [cytosol]. ATP-Binding Cassette (ABC) Tcdb:3.A.1.211.1 (EC 1.3.3.6), encoded by ABCA1. PMID 16858612.
- EPA [extracellular] => EPA [cytosol]. HMR_0360, encoded by FABP3 or SLC27A1 or SLC27A3 or FABP5 or SLC27A4.
- ATP [cytosol] + EPA [cytosol] + H2O [cytosol] => ADP [cytosol] + EPA [extracellular] + Pi [cytosol]. HMR 0363, encoded by ABCA1.
- EPA [cytosol] <=> EPA [peroxisome]. HMR_2575, no gene assigned.
- EPA [cytosol] <=> EPA [nucleus]. HMR_2564, no gene assigned.
- EPA + H+ + NADPH + O2 => (18R)-HEPE + H2O + NADP+ in the cytosol. Prostaglandin-Endoperoxide Synthase (EC 1.14.99.1), encoded by PTGS2.
- (18R)-HEPE [cytosol] + ATP [cytosol] + H2O [cytosol] => ADP [cytosol] + H+ [cytosol] + Pi [cytosol] + (18R)-HEPE [extracellular]. Transport (ATP-Dependent) into Extracellular Space (EC 3.6.3.44), encoded by ABCC1 or ABCC4. PMID 18353444, 23945567.